modelSCE_SOD (edkerk/pcSecYeastSpecies): Transport (part 15 of 43)
Organism: Saccharomyces cerevisiae S288C
9744 reactions and 290 genes.
The model file names no subsystems; reactions are grouped by the subsystem or pathway that their identifiers have in BiGG, VMH, KEGG or MetaCyc, so a group may be only a fragment of its pathway.

- 2 H2O [cytoplasm] + 2 GTP [cytoplasm] + YBR029C_mature [Golgi] => 2 H+ [cytoplasm] + 2 phosphate [cytoplasm] + 2 GDP [cytoplasm] + YBR029C_mature_COPI_G1 [cytoplasm]. YBR029C mature GLER COPI formation Arf1p Gea1p Gea2p Rer1p Erd2p Cop1p Sec26p Sec27p Sec21p Ret2p Sec28p Ret3p, no gene assigned.
- YBR029C_mature_COPI_G1 [cytoplasm] => YBR029C_mature [endoplasmic reticulum]. YBR029C mature GLER COPI uncoating and fission Rer1p Ret2p Cop1p Sec27p Sec21p Bet1p, no gene assigned.
- YBR034C_peptide [cytoplasm] => YBR034C_peptide [nucleus]. Importing YBR034C into n, no gene assigned.
- YBR034C_subunit [nucleus] => YBR034C_subunit [cytoplasm]. export YBR034C subunit from n, no gene assigned.
- YBR035C_peptide [cytoplasm] => YBR035C_peptide [mitochondrion]. Importing YBR035C into m, no gene assigned.
- YBR035C_subunit [mitochondrion] => YBR035C_subunit [cytoplasm]. export YBR035C subunit from m, no gene assigned.
- H2O [cytoplasm] + YBR036C_translocate_3 [cytoplasm] => YBR036C [endoplasmic reticulum] + YBR036C_sp [endoplasmic reticulum]. YBR036C Signal peptidase, no gene assigned.
- YBR036C_sp [endoplasmic reticulum] => YBR036C_sp [cytoplasm]. YBR036C_export sp to cytosol, no gene assigned.
- 8 Ubiquitin_for_Transfer [cytoplasm] + YBR036C_M9_misf_G5 [endoplasmic reticulum] => 8 Ubiquitin [cytoplasm] + YBR036C_M9_misf_G6 [cytoplasm]. YBR036C M9 ERADM sec Sbh1p Sss1p Ssh1p Cdc48p Ubx2p Ufd1p Npl4p complex, no gene assigned.
- YBR036C_M9_misf_G6 [cytoplasm] => 4 N-acetyl-alpha-D-glucosamine 1-phosphate [cytoplasm] + 14 D-mannose [endoplasmic reticulum] + YBR036C_misfolding [cytoplasm]. YBR036C M9 ERAD sec Dsk2p Rad23p Png1p Uba1p complex, no gene assigned.
- YBR036C_M8_COP_coated [endoplasmic reticulum] => YBR036C_M8_COP_coated [cytoplasm]. YBR036C_M8_COPII_common_ERGLA_Sec12p_Sar1p_Sec23p_Sec24p_Erv29p COPII formation, no gene assigned.
- H2O [cytoplasm] + GTP [cytoplasm] + YBR036C_M8_COP_coated [cytoplasm] => H+ [cytoplasm] + phosphate [cytoplasm] + GDP [cytoplasm] + YBR036C_M8 [Golgi]. YBR036C_M8_COPII_common_ERGLA_Ypt1p_Uso1p_bug1p_Bet3p_Bet5p_Trs20p_Trs23p_Trs31p_Trs33p COPII fusion, no gene assigned.
- 2 H2O [cytoplasm] + 2 GTP [cytoplasm] + YBR036C_M8_GNG_G4_mature [Golgi] => 2 H+ [cytoplasm] + 2 phosphate [cytoplasm] + 2 GDP [cytoplasm] + YBR036C_M8_GNG_G4_mature_COPI_G1 [cytoplasm]. YBR036C M8 GNG G4 mature GLER COPI formation Arf1p Gea1p Gea2p Rer1p Erd2p Cop1p Sec26p Sec27p Sec21p Ret2p Sec28p Ret3p, no gene assigned.
- YBR036C_M8_GNG_G4_mature_COPI_G1 [cytoplasm] => YBR036C_mature [endoplasmic reticulum]. YBR036C M8 GNG G4 mature GLER COPI uncoating and fission Rer1p Ret2p Cop1p Sec27p Sec21p Bet1p, no gene assigned.
- YBR036C_mature [endoplasmic reticulum] => YBR036C_folding [endoplasmic reticulum membrane]. YBR036C_M8_GNG_G4_mature_GLER3_final demand, no gene assigned.
- YBR036C_folding [endoplasmic reticulum membrane] + YBR161W_folding [vacuolar membrane] => r_0747_1_complex [cytoplasm]. r_0747_1_complex_formation, no gene assigned.
- YBR036C_folding [endoplasmic reticulum membrane] + YPL057C_folding [Golgi membrane] => r_0747_2_complex [cytoplasm]. r_0747_2_complex_formation, no gene assigned.
- YBR036C_folding [endoplasmic reticulum membrane] + YBR161W_folding [vacuolar membrane] => r_0748_1_complex [cytoplasm]. r_0748_1_complex_formation, no gene assigned.
- YBR036C_folding [endoplasmic reticulum membrane] + YPL057C_folding [Golgi membrane] => r_0748_2_complex [cytoplasm]. r_0748_2_complex_formation, no gene assigned.
- YBR036C_folding [endoplasmic reticulum membrane] + YBR161W_folding [vacuolar membrane] => r_0749_1_complex [cytoplasm]. r_0749_1_complex_formation, no gene assigned.
- YBR036C_folding [endoplasmic reticulum membrane] + YPL057C_folding [Golgi membrane] => r_0749_2_complex [cytoplasm]. r_0749_2_complex_formation, no gene assigned.
- YBR036C_folding [endoplasmic reticulum membrane] + YBR161W_folding [vacuolar membrane] => r_0750_1_complex [cytoplasm]. r_0750_1_complex_formation, no gene assigned.
- YBR036C_folding [endoplasmic reticulum membrane] + YPL057C_folding [Golgi membrane] => r_0750_2_complex [cytoplasm]. r_0750_2_complex_formation, no gene assigned.
- YBR036C_folding [endoplasmic reticulum membrane] + YBR161W_folding [vacuolar membrane] => r_0751_1_complex [cytoplasm]. r_0751_1_complex_formation, no gene assigned.
- YBR036C_folding [endoplasmic reticulum membrane] + YPL057C_folding [Golgi membrane] => r_0751_2_complex [cytoplasm]. r_0751_2_complex_formation, no gene assigned.
- YBR036C_folding [endoplasmic reticulum membrane] + YBR161W_folding [vacuolar membrane] => r_0752_1_complex [cytoplasm]. r_0752_1_complex_formation, no gene assigned.
- YBR036C_folding [endoplasmic reticulum membrane] + YPL057C_folding [Golgi membrane] => r_0752_2_complex [cytoplasm]. r_0752_2_complex_formation, no gene assigned.
- YBR036C_folding [endoplasmic reticulum membrane] + YBR161W_folding [vacuolar membrane] => r_0753_1_complex [cytoplasm]. r_0753_1_complex_formation, no gene assigned.
- YBR036C_folding [endoplasmic reticulum membrane] + YPL057C_folding [Golgi membrane] => r_0753_2_complex [cytoplasm]. r_0753_2_complex_formation, no gene assigned.
- YBR036C_folding [endoplasmic reticulum membrane] + YBR161W_folding [vacuolar membrane] => r_0754_1_complex [cytoplasm]. r_0754_1_complex_formation, no gene assigned.
- YBR036C_folding [endoplasmic reticulum membrane] + YPL057C_folding [Golgi membrane] => r_0754_2_complex [cytoplasm]. r_0754_2_complex_formation, no gene assigned.
- YBR036C_folding [endoplasmic reticulum membrane] + YBR161W_folding [vacuolar membrane] => r_0755_1_complex [cytoplasm]. r_0755_1_complex_formation, no gene assigned.
- YBR036C_folding [endoplasmic reticulum membrane] + YPL057C_folding [Golgi membrane] => r_0755_2_complex [cytoplasm]. r_0755_2_complex_formation, no gene assigned.
- YBR036C_folding [endoplasmic reticulum membrane] + YBR161W_folding [vacuolar membrane] => r_0756_1_complex [cytoplasm]. r_0756_1_complex_formation, no gene assigned.
- YBR036C_folding [endoplasmic reticulum membrane] + YPL057C_folding [Golgi membrane] => r_0756_2_complex [cytoplasm]. r_0756_2_complex_formation, no gene assigned.
- 24 H2O [cytoplasm] + 24 ATP [cytoplasm] + YBR038W_translocate_3 [cytoplasm] => 24 H+ [cytoplasm] + 24 phosphate [cytoplasm] + 24 ADP [cytoplasm] + YBR038W [endoplasmic reticulum]. YBR038W_Post_translation_PSTA_sec_BIP_NEFS_complex, no gene assigned.
- 8 Ubiquitin_for_Transfer [cytoplasm] + YBR038W_M9_misf_G5 [endoplasmic reticulum] => 8 Ubiquitin [cytoplasm] + YBR038W_M9_misf_G6 [cytoplasm]. YBR038W_M9_Survaliancecplx formation of misfoled protein_Yos9p_Hrd1p_Hrd3p, no gene assigned.
- YBR038W_M9_misf_G6 [cytoplasm] => 6 N-acetyl-alpha-D-glucosamine 1-phosphate [cytoplasm] + 21 D-mannose [endoplasmic reticulum] + YBR038W_misfolding [cytoplasm]. YBR038W M9 ERAD sec Dsk2p Rad23p Png1p Uba1p complex, no gene assigned.
- YBR038W_M8_COP_coated [endoplasmic reticulum] => YBR038W_M8_COP_coated [cytoplasm]. YBR038W_M8_COPII_common_ERGLA_Sec12p_Sar1p_Sec23p_Sec24p_Erv29p COPII formation, no gene assigned.
- H2O [cytoplasm] + GTP [cytoplasm] + YBR038W_M8_COP_coated [cytoplasm] => H+ [cytoplasm] + phosphate [cytoplasm] + GDP [cytoplasm] + YBR038W_M8 [Golgi]. YBR038W_M8_COPII_common_ERGLA_Ypt1p_Uso1p_bug1p_Bet3p_Bet5p_Trs20p_Trs23p_Trs31p_Trs33p COPII fusion, no gene assigned.
- H2O [cytoplasm] + GTP [cytoplasm] + YBR038W_M8_GNG_G4_mature [Golgi] => H+ [cytoplasm] + phosphate [cytoplasm] + GDP [cytoplasm] + YBR038W_folding [cell envelope]. YBR038W M8 GNG G4 mature LDSV Arf1p Sec3p Sec5p Sec6p Sec8p Sec10p Sec15p Exo70p Exo84p Sec4p Chc1p Clc1p, no gene assigned.
- YBR038W_folding [cell envelope] => r_0272_2_complex [cytoplasm]. r_0272_2_complex_formation, no gene assigned.
- YBR039W_peptide [cytoplasm] => YBR039W_peptide [mitochondrion]. Importing YBR039W into m, no gene assigned.
- YBR039W_subunit [mitochondrion] => YBR039W_subunit [cytoplasm]. export YBR039W subunit from m, no gene assigned.
- H2O [cytoplasm] + YBR041W_translocate_3 [cytoplasm] => YBR041W [endoplasmic reticulum] + YBR041W_sp [endoplasmic reticulum]. YBR041W Signal peptidase, no gene assigned.
- YBR041W_sp [endoplasmic reticulum] => YBR041W_sp [cytoplasm]. YBR041W_export sp to cytosol, no gene assigned.
- 8 Ubiquitin_for_Transfer [cytoplasm] + YBR041W_M9_misf_G5 [endoplasmic reticulum] => 8 Ubiquitin [cytoplasm] + YBR041W_M9_misf_G6 [cytoplasm]. YBR041W_M9_Survaliancecplx formation of misfoled protein_Yos9p_Hrd1p_Hrd3p, no gene assigned.
- YBR041W_M9_misf_G6 [cytoplasm] => 8 N-acetyl-alpha-D-glucosamine 1-phosphate [cytoplasm] + 28 D-mannose [endoplasmic reticulum] + YBR041W_misfolding [cytoplasm]. YBR041W M9 ERAD sec Dsk2p Rad23p Png1p Uba1p complex, no gene assigned.
- YBR041W_M8_COP_coated [endoplasmic reticulum] => YBR041W_M8_COP_coated [cytoplasm]. YBR041W_M8_COPII_common_ERGLA_Sec12p_Sar1p_Sec23p_Sec24p_Erv29p COPII formation, no gene assigned.
- H2O [cytoplasm] + GTP [cytoplasm] + YBR041W_M8_COP_coated [cytoplasm] => H+ [cytoplasm] + phosphate [cytoplasm] + GDP [cytoplasm] + YBR041W_M8 [Golgi]. YBR041W_M8_COPII_common_ERGLA_Ypt1p_Uso1p_bug1p_Bet3p_Bet5p_Trs20p_Trs23p_Trs31p_Trs33p COPII fusion, no gene assigned.
- H2O [cytoplasm] + GTP [cytoplasm] + YBR041W_M8_GNG_G4_mature [Golgi] => H+ [cytoplasm] + phosphate [cytoplasm] + GDP [cytoplasm] + YBR041W_folding [cell envelope]. YBR041W M8 GNG G4 mature LDSV Arf1p Sec3p Sec5p Sec6p Sec8p Sec10p Sec15p Exo70p Exo84p Sec4p Chc1p Clc1p, no gene assigned.
- YBR041W_folding [cell envelope] => r_2213_fwd_complex [cytoplasm]. r_2213_fwd_complex_formation, no gene assigned.
- YBR041W_folding [cell envelope] => r_2213_rvs_complex [cytoplasm]. r_2213_rvs_complex_formation, no gene assigned.
- YBR041W_folding [cell envelope] => r_2214_fwd_complex [cytoplasm]. r_2214_fwd_complex_formation, no gene assigned.
- YBR041W_folding [cell envelope] => r_2214_rvs_complex [cytoplasm]. r_2214_rvs_complex_formation, no gene assigned.
- YBR041W_folding [cell envelope] => r_2215_fwd_complex [cytoplasm]. r_2215_fwd_complex_formation, no gene assigned.
- YBR041W_folding [cell envelope] => r_2215_rvs_complex [cytoplasm]. r_2215_rvs_complex_formation, no gene assigned.
- YBR041W_folding [cell envelope] => r_2216_fwd_complex [cytoplasm]. r_2216_fwd_complex_formation, no gene assigned.
- YBR041W_folding [cell envelope] => r_2216_rvs_complex [cytoplasm]. r_2216_rvs_complex_formation, no gene assigned.
- YBR041W_folding [cell envelope] => r_2217_fwd_complex [cytoplasm]. r_2217_fwd_complex_formation, no gene assigned.
- YBR041W_folding [cell envelope] => r_2217_rvs_complex [cytoplasm]. r_2217_rvs_complex_formation, no gene assigned.
- YBR041W_folding [cell envelope] => r_2218_fwd_complex [cytoplasm]. r_2218_fwd_complex_formation, no gene assigned.
- YBR041W_folding [cell envelope] => r_2218_rvs_complex [cytoplasm]. r_2218_rvs_complex_formation, no gene assigned.
- YBR042C_peptide [cytoplasm] => YBR042C_peptide [lipid particle]. Importing YBR042C into lp, no gene assigned.
- YBR042C_subunit [lipid particle] => YBR042C_subunit [cytoplasm]. export YBR042C subunit from lp, no gene assigned.
- YBR046C_peptide [cytoplasm] => YBR046C_peptide [nucleus]. Importing YBR046C into n, no gene assigned.
- YBR046C_subunit [nucleus] => YBR046C_subunit [cytoplasm]. export YBR046C subunit from n, no gene assigned.
- 2 H2O [cytoplasm] + 2 ATP [cytoplasm] + YBR058C_A_translocate_3 [cytoplasm] => 2 H+ [cytoplasm] + 2 phosphate [cytoplasm] + 2 ADP [cytoplasm] + YBR058C_A [endoplasmic reticulum]. YBR058C_A_Post_translation_PSTA_sec_BIP_NEFS_complex, no gene assigned.
- 8 Ubiquitin_for_Transfer [cytoplasm] + YBR058C_A_misf_G5 [endoplasmic reticulum] => 8 Ubiquitin [cytoplasm] + YBR058C_A_misf_G6 [cytoplasm]. YBR058C_A_ERADM_sec_Sbh1p_Sss1p_Ssh1p_Cdc48p_Ubx2p_Ufd1p_Npl4p_complex, no gene assigned.
- YBR058C_A_COP_coated [endoplasmic reticulum] => YBR058C_A_COP_coated [cytoplasm]. YBR058C_A_COPII_common_ERGLA_Sec12p_Sar1p_Sec23p_Sec24p_Erv29p COPII formation, no gene assigned.
- H2O [cytoplasm] + GTP [cytoplasm] + YBR058C_A_COP_coated [cytoplasm] => H+ [cytoplasm] + phosphate [cytoplasm] + GDP [cytoplasm] + YBR058C_A [Golgi]. YBR058C_A_COPII_common_ERGLA_Ypt1p_Uso1p_bug1p_Bet3p_Bet5p_Trs20p_Trs23p_Trs31p_Trs33p COPII fusion, no gene assigned.
- 2 H2O [cytoplasm] + 2 GTP [cytoplasm] + YBR058C_A_mature [Golgi] => 2 H+ [cytoplasm] + 2 phosphate [cytoplasm] + 2 GDP [cytoplasm] + YBR058C_A_mature_COPI_G1 [cytoplasm]. YBR058C A mature GLER COPI formation Arf1p Gea1p Gea2p Rer1p Erd2p Cop1p Sec26p Sec27p Sec21p Ret2p Sec28p Ret3p, no gene assigned.
- YBR058C_A_mature_COPI_G1 [cytoplasm] => YBR058C_A_mature [endoplasmic reticulum]. YBR058C A mature GLER COPI uncoating and fission Rer1p Ret2p Cop1p Sec27p Sec21p Bet1p, no gene assigned.
- YBR058C_A_mature [endoplasmic reticulum] => YBR058C_A_folding [endoplasmic reticulum membrane]. YBR058C_A_mature_GLER3_final demand, no gene assigned.
- YBR058C_A_folding [endoplasmic reticulum membrane] + YDR062W_folding [endoplasmic reticulum membrane] + YMR296C_folding [endoplasmic reticulum membrane] => r_0993_1_complex [cytoplasm]. r_0993_1_complex_formation, no gene assigned.
- 15 H2O [cytoplasm] + 15 ATP [cytoplasm] + YBR068C_translocate_3 [cytoplasm] => 15 H+ [cytoplasm] + 15 phosphate [cytoplasm] + 15 ADP [cytoplasm] + YBR068C [endoplasmic reticulum]. YBR068C_Post_translation_PSTA_sec_BIP_NEFS_complex, no gene assigned.
- 8 Ubiquitin_for_Transfer [cytoplasm] + YBR068C_misf_G5 [endoplasmic reticulum] => 8 Ubiquitin [cytoplasm] + YBR068C_misf_G6 [cytoplasm]. YBR068C_Survaliancecplx formation of misfoled protein_Yos9p_Hrd1p_Hrd3p, no gene assigned.
- YBR068C_COP_coated [endoplasmic reticulum] => YBR068C_COP_coated [cytoplasm]. YBR068C_COPII_common_ERGLA_Sec12p_Sar1p_Sec23p_Sec24p_Erv29p COPII formation, no gene assigned.
- H2O [cytoplasm] + GTP [cytoplasm] + YBR068C_COP_coated [cytoplasm] => H+ [cytoplasm] + phosphate [cytoplasm] + GDP [cytoplasm] + YBR068C [Golgi]. YBR068C_COPII_common_ERGLA_Ypt1p_Uso1p_bug1p_Bet3p_Bet5p_Trs20p_Trs23p_Trs31p_Trs33p COPII fusion, no gene assigned.
- H2O [cytoplasm] + GTP [cytoplasm] + YBR068C_mature [Golgi] => H+ [cytoplasm] + phosphate [cytoplasm] + GDP [cytoplasm] + YBR068C_folding [cell envelope]. YBR068C mature LDSV Arf1p Sec3p Sec5p Sec6p Sec8p Sec10p Sec15p Exo70p Exo84p Sec4p Chc1p Clc1p, no gene assigned.
- YBR068C_folding [cell envelope] => r_1183_1_fwd_complex [cytoplasm]. r_1183_1_fwd_complex_formation, no gene assigned.
- YBR068C_folding [cell envelope] => r_1183_1_rvs_complex [cytoplasm]. r_1183_1_rvs_complex_formation, no gene assigned.
- YBR068C_folding [cell envelope] => r_1192_1_fwd_complex [cytoplasm]. r_1192_1_fwd_complex_formation, no gene assigned.
- YBR068C_folding [cell envelope] => r_1192_1_rvs_complex [cytoplasm]. r_1192_1_rvs_complex_formation, no gene assigned.
- YBR068C_folding [cell envelope] => r_1205_1_fwd_complex [cytoplasm]. r_1205_1_fwd_complex_formation, no gene assigned.
- YBR068C_folding [cell envelope] => r_1205_1_rvs_complex [cytoplasm]. r_1205_1_rvs_complex_formation, no gene assigned.
- YBR068C_folding [cell envelope] => r_1211_1_fwd_complex [cytoplasm]. r_1211_1_fwd_complex_formation, no gene assigned.
- YBR068C_folding [cell envelope] => r_1211_1_rvs_complex [cytoplasm]. r_1211_1_rvs_complex_formation, no gene assigned.
- YBR068C_folding [cell envelope] => r_1214_1_fwd_complex [cytoplasm]. r_1214_1_fwd_complex_formation, no gene assigned.
- YBR068C_folding [cell envelope] => r_1214_1_rvs_complex [cytoplasm]. r_1214_1_rvs_complex_formation, no gene assigned.
- YBR068C_folding [cell envelope] => r_1215_1_fwd_complex [cytoplasm]. r_1215_1_fwd_complex_formation, no gene assigned.
- YBR068C_folding [cell envelope] => r_1215_1_rvs_complex [cytoplasm]. r_1215_1_rvs_complex_formation, no gene assigned.
- YBR068C_folding [cell envelope] => r_1219_1_fwd_complex [cytoplasm]. r_1219_1_fwd_complex_formation, no gene assigned.
- YBR068C_folding [cell envelope] => r_1219_1_rvs_complex [cytoplasm]. r_1219_1_rvs_complex_formation, no gene assigned.
- YBR068C_folding [cell envelope] => r_1223_1_fwd_complex [cytoplasm]. r_1223_1_fwd_complex_formation, no gene assigned.
- YBR068C_folding [cell envelope] => r_1223_1_rvs_complex [cytoplasm]. r_1223_1_rvs_complex_formation, no gene assigned.
- YBR068C_folding [cell envelope] => r_1224_1_fwd_complex [cytoplasm]. r_1224_1_fwd_complex_formation, no gene assigned.
- YBR068C_folding [cell envelope] => r_1224_1_rvs_complex [cytoplasm]. r_1224_1_rvs_complex_formation, no gene assigned.
- 16 H2O [cytoplasm] + 16 ATP [cytoplasm] + YBR069C_translocate_3 [cytoplasm] => 16 H+ [cytoplasm] + 16 phosphate [cytoplasm] + 16 ADP [cytoplasm] + YBR069C [endoplasmic reticulum]. YBR069C_Post_translation_PSTA_sec_BIP_NEFS_complex, no gene assigned.
- 8 Ubiquitin_for_Transfer [cytoplasm] + YBR069C_misf_G5 [endoplasmic reticulum] => 8 Ubiquitin [cytoplasm] + YBR069C_misf_G6 [cytoplasm]. YBR069C_Survaliancecplx formation of misfoled protein_Yos9p_Hrd1p_Hrd3p, no gene assigned.
- YBR069C_COP_coated [endoplasmic reticulum] => YBR069C_COP_coated [cytoplasm]. YBR069C_COPII_common_ERGLA_Sec12p_Sar1p_Sec23p_Sec24p_Erv29p COPII formation, no gene assigned.
- H2O [cytoplasm] + GTP [cytoplasm] + YBR069C_COP_coated [cytoplasm] => H+ [cytoplasm] + phosphate [cytoplasm] + GDP [cytoplasm] + YBR069C [Golgi]. YBR069C_COPII_common_ERGLA_Ypt1p_Uso1p_bug1p_Bet3p_Bet5p_Trs20p_Trs23p_Trs31p_Trs33p COPII fusion, no gene assigned.
- H2O [cytoplasm] + GTP [cytoplasm] + YBR069C_mature [Golgi] => H+ [cytoplasm] + phosphate [cytoplasm] + GDP [cytoplasm] + YBR069C_folding [cell envelope]. YBR069C mature LDSV Arf1p Sec3p Sec5p Sec6p Sec8p Sec10p Sec15p Exo70p Exo84p Sec4p Chc1p Clc1p, no gene assigned.
- YBR069C_folding [cell envelope] => r_1192_2_fwd_complex [cytoplasm]. r_1192_2_fwd_complex_formation, no gene assigned.
- YBR069C_folding [cell envelope] => r_1192_2_rvs_complex [cytoplasm]. r_1192_2_rvs_complex_formation, no gene assigned.
- YBR069C_folding [cell envelope] => r_1201_1_fwd_complex [cytoplasm]. r_1201_1_fwd_complex_formation, no gene assigned.
- YBR069C_folding [cell envelope] => r_1201_1_rvs_complex [cytoplasm]. r_1201_1_rvs_complex_formation, no gene assigned.
- YBR069C_folding [cell envelope] => r_1205_2_fwd_complex [cytoplasm]. r_1205_2_fwd_complex_formation, no gene assigned.
- YBR069C_folding [cell envelope] => r_1205_2_rvs_complex [cytoplasm]. r_1205_2_rvs_complex_formation, no gene assigned.
- YBR069C_folding [cell envelope] => r_1211_2_fwd_complex [cytoplasm]. r_1211_2_fwd_complex_formation, no gene assigned.
- YBR069C_folding [cell envelope] => r_1211_2_rvs_complex [cytoplasm]. r_1211_2_rvs_complex_formation, no gene assigned.
- YBR069C_folding [cell envelope] => r_1218_1_fwd_complex [cytoplasm]. r_1218_1_fwd_complex_formation, no gene assigned.
- YBR069C_folding [cell envelope] => r_1218_1_rvs_complex [cytoplasm]. r_1218_1_rvs_complex_formation, no gene assigned.
- YBR069C_folding [cell envelope] => r_1219_2_fwd_complex [cytoplasm]. r_1219_2_fwd_complex_formation, no gene assigned.
- YBR069C_folding [cell envelope] => r_1219_2_rvs_complex [cytoplasm]. r_1219_2_rvs_complex_formation, no gene assigned.
- YBR069C_folding [cell envelope] => r_1223_2_fwd_complex [cytoplasm]. r_1223_2_fwd_complex_formation, no gene assigned.
- YBR069C_folding [cell envelope] => r_1223_2_rvs_complex [cytoplasm]. r_1223_2_rvs_complex_formation, no gene assigned.
- YBR069C_folding [cell envelope] => r_1224_2_fwd_complex [cytoplasm]. r_1224_2_fwd_complex_formation, no gene assigned.
- YBR069C_folding [cell envelope] => r_1224_2_rvs_complex [cytoplasm]. r_1224_2_rvs_complex_formation, no gene assigned.
- H2O [cytoplasm] + YBR070C_translocate_3 [cytoplasm] => YBR070C [endoplasmic reticulum] + YBR070C_sp [endoplasmic reticulum]. YBR070C Signal peptidase, no gene assigned.
- YBR070C_sp [endoplasmic reticulum] => YBR070C_sp [cytoplasm]. YBR070C_export sp to cytosol, no gene assigned.
- 8 Ubiquitin_for_Transfer [cytoplasm] + YBR070C_misf_G5 [endoplasmic reticulum] => 8 Ubiquitin [cytoplasm] + YBR070C_misf_G6 [cytoplasm]. YBR070C_ERADM_sec_Sbh1p_Sss1p_Ssh1p_Cdc48p_Ubx2p_Ufd1p_Npl4p_complex, no gene assigned.
- YBR070C_COP_coated [endoplasmic reticulum] => YBR070C_COP_coated [cytoplasm]. YBR070C_COPII_common_ERGLA_Sec12p_Sar1p_Sec23p_Sec24p_Erv29p COPII formation, no gene assigned.
- H2O [cytoplasm] + GTP [cytoplasm] + YBR070C_COP_coated [cytoplasm] => H+ [cytoplasm] + phosphate [cytoplasm] + GDP [cytoplasm] + YBR070C [Golgi]. YBR070C_COPII_common_ERGLA_Ypt1p_Uso1p_bug1p_Bet3p_Bet5p_Trs20p_Trs23p_Trs31p_Trs33p COPII fusion, no gene assigned.
- 2 H2O [cytoplasm] + 2 GTP [cytoplasm] + YBR070C_mature [Golgi] => 2 H+ [cytoplasm] + 2 phosphate [cytoplasm] + 2 GDP [cytoplasm] + YBR070C_mature_COPI_G1 [cytoplasm]. YBR070C mature GLER COPI formation Arf1p Gea1p Gea2p Rer1p Erd2p Cop1p Sec26p Sec27p Sec21p Ret2p Sec28p Ret3p, no gene assigned.
- YBR070C_mature_COPI_G1 [cytoplasm] => YBR070C_mature [endoplasmic reticulum]. YBR070C mature GLER COPI uncoating and fission Rer1p Ret2p Cop1p Sec27p Sec21p Bet1p, no gene assigned.
- YBR070C_mature [endoplasmic reticulum] => YBR070C_folding [endoplasmic reticulum membrane]. YBR070C_mature_GLER3_final demand, no gene assigned.
- YGL047W_folding [endoplasmic reticulum] + YBR070C_folding [endoplasmic reticulum membrane] => r_4159_fwd_complex [cytoplasm]. r_4159_fwd_complex_formation, no gene assigned.
- YGL047W_folding [endoplasmic reticulum] + YBR070C_folding [endoplasmic reticulum membrane] => r_4159_rvs_complex [cytoplasm]. r_4159_rvs_complex_formation, no gene assigned.
- YGL047W_folding [endoplasmic reticulum] + YBR070C_folding [endoplasmic reticulum membrane] => r_4674_complex [cytoplasm]. r_4674_complex_formation, no gene assigned.
- YBR084W_peptide [cytoplasm] => YBR084W_peptide [mitochondrion]. Importing YBR084W into m, no gene assigned.
- YBR084W_subunit [mitochondrion] => YBR084W_subunit [cytoplasm]. export YBR084W subunit from m, no gene assigned.
- YBR085W_peptide [cytoplasm] => YBR085W_peptide [mitochondrion]. Importing YBR085W into m, no gene assigned.
- YBR085W_subunit [mitochondrion] => YBR085W_subunit [cytoplasm]. export YBR085W subunit from m, no gene assigned.
- H2O [cytoplasm] + YBR092C_translocate_3 [cytoplasm] => YBR092C [endoplasmic reticulum] + YBR092C_sp [endoplasmic reticulum]. YBR092C Signal peptidase, no gene assigned.
- YBR092C_sp [endoplasmic reticulum] => YBR092C_sp [cytoplasm]. YBR092C_export sp to cytosol, no gene assigned.
- 8 Ubiquitin_for_Transfer [cytoplasm] + YBR092C_M9_misf_G5 [endoplasmic reticulum] => 8 Ubiquitin [cytoplasm] + YBR092C_M9_misf_G6 [cytoplasm]. YBR092C_M9_Survaliancecplx formation of misfoled protein_Yos9p_Hrd1p_Hrd3p, no gene assigned.
- YBR092C_M9_misf_G6 [cytoplasm] => 24 N-acetyl-alpha-D-glucosamine 1-phosphate [cytoplasm] + 84 D-mannose [endoplasmic reticulum] + YBR092C_misfolding [cytoplasm]. YBR092C M9 ERAD sec Dsk2p Rad23p Png1p Uba1p complex, no gene assigned.
- YBR092C_M8_COP_coated [endoplasmic reticulum] => YBR092C_M8_COP_coated [cytoplasm]. YBR092C_M8_COPII_common_ERGLA_Sec12p_Sar1p_Sec23p_Sec24p_Erv29p COPII formation, no gene assigned.
- H2O [cytoplasm] + GTP [cytoplasm] + YBR092C_M8_COP_coated [cytoplasm] => H+ [cytoplasm] + phosphate [cytoplasm] + GDP [cytoplasm] + YBR092C_M8 [Golgi]. YBR092C_M8_COPII_common_ERGLA_Ypt1p_Uso1p_bug1p_Bet3p_Bet5p_Trs20p_Trs23p_Trs31p_Trs33p COPII fusion, no gene assigned.
- 2 H2O [cytoplasm] + 2 GTP [cytoplasm] + YBR092C_M8_GNG_G4_mature [Golgi] => 2 H+ [cytoplasm] + 2 phosphate [cytoplasm] + 2 GDP [cytoplasm] + YBR092C_M8_GNG_G4_mature_COPI_G1 [cytoplasm]. YBR092C M8 GNG G4 mature GLER COPI formation Arf1p Gea1p Gea2p Rer1p Erd2p Cop1p Sec26p Sec27p Sec21p Ret2p Sec28p Ret3p, no gene assigned.
- YBR092C_M8_GNG_G4_mature_COPI_G1 [cytoplasm] => YBR092C_mature [endoplasmic reticulum]. YBR092C M8 GNG G4 mature GLER COPI uncoating and fission Rer1p Ret2p Cop1p Sec27p Sec21p Bet1p, no gene assigned.
- H2O [cytoplasm] + YBR093C_translocate_3 [cytoplasm] => YBR093C [endoplasmic reticulum] + YBR093C_sp [endoplasmic reticulum]. YBR093C Signal peptidase, no gene assigned.
- YBR093C_sp [endoplasmic reticulum] => YBR093C_sp [cytoplasm]. YBR093C_export sp to cytosol, no gene assigned.
- 8 Ubiquitin_for_Transfer [cytoplasm] + YBR093C_M9_misf_G5 [endoplasmic reticulum] => 8 Ubiquitin [cytoplasm] + YBR093C_M9_misf_G6 [cytoplasm]. YBR093C_M9_Survaliancecplx formation of misfoled protein_Yos9p_Hrd1p_Hrd3p, no gene assigned.
- YBR093C_M9_misf_G6 [cytoplasm] => 24 N-acetyl-alpha-D-glucosamine 1-phosphate [cytoplasm] + 84 D-mannose [endoplasmic reticulum] + YBR093C_misfolding [cytoplasm]. YBR093C M9 ERAD sec Dsk2p Rad23p Png1p Uba1p complex, no gene assigned.
- YBR093C_M8_COP_coated [endoplasmic reticulum] => YBR093C_M8_COP_coated [cytoplasm]. YBR093C_M8_COPII_common_ERGLA_Sec12p_Sar1p_Sec23p_Sec24p_Erv29p COPII formation, no gene assigned.
- H2O [cytoplasm] + GTP [cytoplasm] + YBR093C_M8_COP_coated [cytoplasm] => H+ [cytoplasm] + phosphate [cytoplasm] + GDP [cytoplasm] + YBR093C_M8 [Golgi]. YBR093C_M8_COPII_common_ERGLA_Ypt1p_Uso1p_bug1p_Bet3p_Bet5p_Trs20p_Trs23p_Trs31p_Trs33p COPII fusion, no gene assigned.
- H2O [cytoplasm] + GTP [cytoplasm] + YBR093C_M8_GNG_G4_mature [Golgi] => H+ [cytoplasm] + phosphate [cytoplasm] + GDP [cytoplasm] + YBR093C_M8_GNG_G4_mature [cell envelope]. YBR093C M8 GNG G4 mature HDSVI Arf1p Pep12p Swa2p Chc1p Clc1p Apl4p Apl2p Apm1p Aps1p, no gene assigned.
- H2O [cytoplasm] + GTP [cytoplasm] + YBR093C_M8_GNG_G4_mature [cell envelope] => H+ [cytoplasm] + phosphate [cytoplasm] + GDP [cytoplasm] + YBR093C_folding [extracellular]. YBR093C M8 GNG G4 mature HDSVII Vps1p Chc1p Clc1p, no gene assigned.
- YBR093C_folding [extracellular] => r_0116_1_complex [cytoplasm]. r_0116_1_complex_formation, no gene assigned.
- 36 H2O [cytoplasm] + 36 ATP [cytoplasm] + YBR097W_translocate_3 [cytoplasm] => 36 H+ [cytoplasm] + 36 phosphate [cytoplasm] + 36 ADP [cytoplasm] + YBR097W [endoplasmic reticulum]. YBR097W_Post_translation_PSTA_sec_BIP_NEFS_complex, no gene assigned.
- 8 Ubiquitin_for_Transfer [cytoplasm] + YBR097W_misf_G5 [endoplasmic reticulum] => 8 Ubiquitin [cytoplasm] + YBR097W_misf_G6 [cytoplasm]. YBR097W_Survaliancecplx formation of misfoled protein_Yos9p_Hrd1p_Hrd3p, no gene assigned.
- YBR097W_COP_coated [endoplasmic reticulum] => YBR097W_COP_coated [cytoplasm]. YBR097W_COPII_common_ERGLA_Sec12p_Sar1p_Sec23p_Sec24p_Erv29p COPII formation, no gene assigned.
- H2O [cytoplasm] + GTP [cytoplasm] + YBR097W_COP_coated [cytoplasm] => H+ [cytoplasm] + phosphate [cytoplasm] + GDP [cytoplasm] + YBR097W [Golgi]. YBR097W_COPII_common_ERGLA_Ypt1p_Uso1p_bug1p_Bet3p_Bet5p_Trs20p_Trs23p_Trs31p_Trs33p COPII fusion, no gene assigned.
- H2O [cytoplasm] + YBR110W_translocate_3 [cytoplasm] => YBR110W [endoplasmic reticulum] + YBR110W_sp [endoplasmic reticulum]. YBR110W Signal peptidase, no gene assigned.
- YBR110W_sp [endoplasmic reticulum] => YBR110W_sp [cytoplasm]. YBR110W_export sp to cytosol, no gene assigned.
- 8 Ubiquitin_for_Transfer [cytoplasm] + YBR110W_M9_misf_G5 [endoplasmic reticulum] => 8 Ubiquitin [cytoplasm] + YBR110W_M9_misf_G6 [cytoplasm]. YBR110W M9 ERADM sec Sbh1p Sss1p Ssh1p Cdc48p Ubx2p Ufd1p Npl4p complex, no gene assigned.
- YBR110W_M9_misf_G6 [cytoplasm] => 6 N-acetyl-alpha-D-glucosamine 1-phosphate [cytoplasm] + 21 D-mannose [endoplasmic reticulum] + YBR110W_misfolding [cytoplasm]. YBR110W M9 ERAD sec Dsk2p Rad23p Png1p Uba1p complex, no gene assigned.
- YBR110W_M8_COP_coated [endoplasmic reticulum] => YBR110W_M8_COP_coated [cytoplasm]. YBR110W_M8_COPII_common_ERGLA_Sec12p_Sar1p_Sec23p_Sec24p_Erv29p COPII formation, no gene assigned.
- H2O [cytoplasm] + GTP [cytoplasm] + YBR110W_M8_COP_coated [cytoplasm] => H+ [cytoplasm] + phosphate [cytoplasm] + GDP [cytoplasm] + YBR110W_M8 [Golgi]. YBR110W_M8_COPII_common_ERGLA_Ypt1p_Uso1p_bug1p_Bet3p_Bet5p_Trs20p_Trs23p_Trs31p_Trs33p COPII fusion, no gene assigned.
- 2 H2O [cytoplasm] + 2 GTP [cytoplasm] + YBR110W_M8_GNG_G4_mature [Golgi] => 2 H+ [cytoplasm] + 2 phosphate [cytoplasm] + 2 GDP [cytoplasm] + YBR110W_M8_GNG_G4_mature_COPI_G1 [cytoplasm]. YBR110W M8 GNG G4 mature GLER COPI formation Arf1p Gea1p Gea2p Rer1p Erd2p Cop1p Sec26p Sec27p Sec21p Ret2p Sec28p Ret3p, no gene assigned.
- YBR110W_M8_GNG_G4_mature_COPI_G1 [cytoplasm] => YBR110W_mature [endoplasmic reticulum]. YBR110W M8 GNG G4 mature GLER COPI uncoating and fission Rer1p Ret2p Cop1p Sec27p Sec21p Bet1p, no gene assigned.
- YBR110W_mature [endoplasmic reticulum] => YBR110W_folding [endoplasmic reticulum membrane]. YBR110W_M8_GNG_G4_mature_GLER3_final demand, no gene assigned.
- YBR110W_folding [endoplasmic reticulum membrane] => r_0228_complex [cytoplasm]. r_0228_complex_formation, no gene assigned.
- YBR110W_folding [endoplasmic reticulum membrane] => r_4675_complex [cytoplasm]. r_4675_complex_formation, no gene assigned.
- YBR111C_peptide [cytoplasm] => YBR111C_peptide [nucleus]. Importing YBR111C into n, no gene assigned.
- YBR111C_subunit [nucleus] => YBR111C_subunit [cytoplasm]. export YBR111C subunit from n, no gene assigned.
- YBR117C_peptide [cytoplasm] => YBR117C_peptide [nucleus]. Importing YBR117C into n, no gene assigned.
- YBR117C_subunit [nucleus] => YBR117C_subunit [cytoplasm]. export YBR117C subunit from n, no gene assigned.
- 13 H2O [cytoplasm] + 13 ATP [cytoplasm] + YBR127C_translocate_3 [cytoplasm] => 13 H+ [cytoplasm] + 13 phosphate [cytoplasm] + 13 ADP [cytoplasm] + YBR127C [endoplasmic reticulum]. YBR127C_Post_translation_PSTA_sec_BIP_NEFS_complex, no gene assigned.
- 8 Ubiquitin_for_Transfer [cytoplasm] + YBR127C_misf_G5 [endoplasmic reticulum] => 8 Ubiquitin [cytoplasm] + YBR127C_misf_G6 [cytoplasm]. YBR127C_Survaliancecplx formation of misfoled protein_Yos9p_Hrd1p_Hrd3p, no gene assigned.
- YBR127C_COP_coated [endoplasmic reticulum] => YBR127C_COP_coated [cytoplasm]. YBR127C_COPII_common_ERGLA_Sec12p_Sar1p_Sec23p_Sec24p_Erv29p COPII formation, no gene assigned.
- H2O [cytoplasm] + GTP [cytoplasm] + YBR127C_COP_coated [cytoplasm] => H+ [cytoplasm] + phosphate [cytoplasm] + GDP [cytoplasm] + YBR127C [Golgi]. YBR127C_COPII_common_ERGLA_Ypt1p_Uso1p_bug1p_Bet3p_Bet5p_Trs20p_Trs23p_Trs31p_Trs33p COPII fusion, no gene assigned.
- 4 H2O [cytoplasm] + 4 GTP [cytoplasm] + YBR127C_mature [Golgi] => 4 H+ [cytoplasm] + 4 phosphate [cytoplasm] + 4 GDP [cytoplasm] + YBR127C_mature_CPY_G1 [vacuole]. YBR127C mature CPYI Gga1p Gga2p Arf1p Apl4p Apl2p Apm1p Aps1p Chc1p Clc1p Pep12p Vps45p Vps5p Swa2p, no gene assigned.
- H2O [cytoplasm] + ATP [cytoplasm] + YBR127C_mature_CPY_G1 [vacuole] => H+ [cytoplasm] + phosphate [cytoplasm] + ADP [cytoplasm] + YBR127C_folding [vacuole]. YBR127C mature CPYII Vps4p Vps27p Apl6p Aps3p Apm3p Apl5p Vam3p, no gene assigned.
- 15 H2O [cytoplasm] + 15 ATP [cytoplasm] + YBR132C_translocate_3 [cytoplasm] => 15 H+ [cytoplasm] + 15 phosphate [cytoplasm] + 15 ADP [cytoplasm] + YBR132C [endoplasmic reticulum]. YBR132C_Post_translation_PSTA_sec_BIP_NEFS_complex, no gene assigned.
- 8 Ubiquitin_for_Transfer [cytoplasm] + YBR132C_misf_G5 [endoplasmic reticulum] => 8 Ubiquitin [cytoplasm] + YBR132C_misf_G6 [cytoplasm]. YBR132C_Survaliancecplx formation of misfoled protein_Yos9p_Hrd1p_Hrd3p, no gene assigned.
- YBR132C_COP_coated [endoplasmic reticulum] => YBR132C_COP_coated [cytoplasm]. YBR132C_COPII_common_ERGLA_Sec12p_Sar1p_Sec23p_Sec24p_Erv29p COPII formation, no gene assigned.
- H2O [cytoplasm] + GTP [cytoplasm] + YBR132C_COP_coated [cytoplasm] => H+ [cytoplasm] + phosphate [cytoplasm] + GDP [cytoplasm] + YBR132C [Golgi]. YBR132C_COPII_common_ERGLA_Ypt1p_Uso1p_bug1p_Bet3p_Bet5p_Trs20p_Trs23p_Trs31p_Trs33p COPII fusion, no gene assigned.
- H2O [cytoplasm] + GTP [cytoplasm] + YBR132C_mature [Golgi] => H+ [cytoplasm] + phosphate [cytoplasm] + GDP [cytoplasm] + YBR132C_folding [cell envelope]. YBR132C mature LDSV Arf1p Sec3p Sec5p Sec6p Sec8p Sec10p Sec15p Exo70p Exo84p Sec4p Chc1p Clc1p, no gene assigned.
- YBR132C_folding [cell envelope] => r_1191_fwd_complex [cytoplasm]. r_1191_fwd_complex_formation, no gene assigned.
- YBR132C_folding [cell envelope] => r_1191_rvs_complex [cytoplasm]. r_1191_rvs_complex_formation, no gene assigned.
- YBR132C_folding [cell envelope] => r_1260_1_fwd_complex [cytoplasm]. r_1260_1_fwd_complex_formation, no gene assigned.
- YBR132C_folding [cell envelope] => r_1260_1_rvs_complex [cytoplasm]. r_1260_1_rvs_complex_formation, no gene assigned.
- YBR145W_peptide [cytoplasm] => YBR145W_peptide [nucleus]. Importing YBR145W into n, no gene assigned.
- YBR145W_subunit [nucleus] => YBR145W_subunit [cytoplasm]. export YBR145W subunit from n, no gene assigned.
- YBR147W_peptide [cytoplasm] => YBR147W_peptide [mitochondrion]. Importing YBR147W into m, no gene assigned.
- YBR147W_subunit [mitochondrion] => YBR147W_subunit [cytoplasm]. export YBR147W subunit from m, no gene assigned.
- H2O [cytoplasm] + YBR159W_translocate_3 [cytoplasm] => YBR159W [endoplasmic reticulum] + YBR159W_sp [endoplasmic reticulum]. YBR159W Signal peptidase, no gene assigned.
- YBR159W_sp [endoplasmic reticulum] => YBR159W_sp [cytoplasm]. YBR159W_export sp to cytosol, no gene assigned.
- 8 Ubiquitin_for_Transfer [cytoplasm] + YBR159W_misf_G5 [endoplasmic reticulum] => 8 Ubiquitin [cytoplasm] + YBR159W_misf_G6 [cytoplasm]. YBR159W_ERADM_sec_Sbh1p_Sss1p_Ssh1p_Cdc48p_Ubx2p_Ufd1p_Npl4p_complex, no gene assigned.
- YBR159W_COP_coated [endoplasmic reticulum] => YBR159W_COP_coated [cytoplasm]. YBR159W_COPII_common_ERGLA_Sec12p_Sar1p_Sec23p_Sec24p_Erv29p COPII formation, no gene assigned.
- H2O [cytoplasm] + GTP [cytoplasm] + YBR159W_COP_coated [cytoplasm] => H+ [cytoplasm] + phosphate [cytoplasm] + GDP [cytoplasm] + YBR159W [Golgi]. YBR159W_COPII_common_ERGLA_Ypt1p_Uso1p_bug1p_Bet3p_Bet5p_Trs20p_Trs23p_Trs31p_Trs33p COPII fusion, no gene assigned.
- 2 H2O [cytoplasm] + 2 GTP [cytoplasm] + YBR159W_mature [Golgi] => 2 H+ [cytoplasm] + 2 phosphate [cytoplasm] + 2 GDP [cytoplasm] + YBR159W_mature_COPI_G1 [cytoplasm]. YBR159W mature GLER COPI formation Arf1p Gea1p Gea2p Rer1p Erd2p Cop1p Sec26p Sec27p Sec21p Ret2p Sec28p Ret3p, no gene assigned.
- YBR159W_mature_COPI_G1 [cytoplasm] => YBR159W_mature [endoplasmic reticulum]. YBR159W mature GLER COPI uncoating and fission Rer1p Ret2p Cop1p Sec27p Sec21p Bet1p, no gene assigned.
- YBR159W_mature [endoplasmic reticulum] => YBR159W_folding [endoplasmic reticulum membrane]. YBR159W_mature_GLER3_final demand, no gene assigned.
- YBR159W_folding [endoplasmic reticulum membrane] => r_2161_complex [cytoplasm]. r_2161_complex_formation, no gene assigned.
- YBR159W_folding [endoplasmic reticulum membrane] => r_2162_complex [cytoplasm]. r_2162_complex_formation, no gene assigned.
- YBR159W_folding [endoplasmic reticulum membrane] => r_2163_complex [cytoplasm]. r_2163_complex_formation, no gene assigned.
- YBR159W_folding [endoplasmic reticulum membrane] => r_2164_complex [cytoplasm]. r_2164_complex_formation, no gene assigned.
- YBR159W_folding [endoplasmic reticulum membrane] => r_2165_complex [cytoplasm]. r_2165_complex_formation, no gene assigned.
- YBR159W_folding [endoplasmic reticulum membrane] => r_2166_complex [cytoplasm]. r_2166_complex_formation, no gene assigned.
- YBR159W_folding [endoplasmic reticulum membrane] => r_2167_complex [cytoplasm]. r_2167_complex_formation, no gene assigned.
- H2O [cytoplasm] + YBR161W_translocate_3 [cytoplasm] => YBR161W [endoplasmic reticulum] + YBR161W_sp [endoplasmic reticulum]. YBR161W Signal peptidase, no gene assigned.
- YBR161W_sp [endoplasmic reticulum] => YBR161W_sp [cytoplasm]. YBR161W_export sp to cytosol, no gene assigned.
- 8 Ubiquitin_for_Transfer [cytoplasm] + YBR161W_misf_G5 [endoplasmic reticulum] => 8 Ubiquitin [cytoplasm] + YBR161W_misf_G6 [cytoplasm]. YBR161W_Survaliancecplx formation of misfoled protein_Yos9p_Hrd1p_Hrd3p, no gene assigned.
- YBR161W_COP_coated [endoplasmic reticulum] => YBR161W_COP_coated [cytoplasm]. YBR161W_COPII_common_ERGLA_Sec12p_Sar1p_Sec23p_Sec24p_Erv29p COPII formation, no gene assigned.
- H2O [cytoplasm] + GTP [cytoplasm] + YBR161W_COP_coated [cytoplasm] => H+ [cytoplasm] + phosphate [cytoplasm] + GDP [cytoplasm] + YBR161W [Golgi]. YBR161W_COPII_common_ERGLA_Ypt1p_Uso1p_bug1p_Bet3p_Bet5p_Trs20p_Trs23p_Trs31p_Trs33p COPII fusion, no gene assigned.
- 4 H2O [cytoplasm] + 4 GTP [cytoplasm] + YBR161W_mature [Golgi] => 4 H+ [cytoplasm] + 4 phosphate [cytoplasm] + 4 GDP [cytoplasm] + YBR161W_folding [vacuolar membrane]. YBR161W_mature_Direct vacuol transit pathway_Apl6p_Aps3p_Apm3p_Apl5p_Vam3p_Clc1p_Chc1p_Arf1p_Swa2p_Vps1p, no gene assigned.
- YBR176W_peptide [cytoplasm] => YBR176W_peptide [mitochondrion]. Importing YBR176W into m, no gene assigned.
- YBR176W_subunit [mitochondrion] => YBR176W_subunit [cytoplasm]. export YBR176W subunit from m, no gene assigned.
- YBR180W_peptide [cytoplasm] => YBR180W_peptide [peroxisome]. Importing YBR180W into p, no gene assigned.
- YBR180W_subunit [peroxisome] => YBR180W_subunit [cytoplasm]. export YBR180W subunit from p, no gene assigned.
- 8 H2O [cytoplasm] + 8 ATP [cytoplasm] + YBR183W_translocate_3 [cytoplasm] => 8 H+ [cytoplasm] + 8 phosphate [cytoplasm] + 8 ADP [cytoplasm] + YBR183W [endoplasmic reticulum]. YBR183W_Post_translation_PSTA_sec_BIP_NEFS_complex, no gene assigned.
- 8 Ubiquitin_for_Transfer [cytoplasm] + YBR183W_misf_G5 [endoplasmic reticulum] => 8 Ubiquitin [cytoplasm] + YBR183W_misf_G6 [cytoplasm]. YBR183W_ERADM_sec_Sbh1p_Sss1p_Ssh1p_Cdc48p_Ubx2p_Ufd1p_Npl4p_complex, no gene assigned.
- YBR183W_COP_coated [endoplasmic reticulum] => YBR183W_COP_coated [cytoplasm]. YBR183W_COPII_common_ERGLA_Sec12p_Sar1p_Sec23p_Sec24p_Erv29p COPII formation, no gene assigned.
- H2O [cytoplasm] + GTP [cytoplasm] + YBR183W_COP_coated [cytoplasm] => H+ [cytoplasm] + phosphate [cytoplasm] + GDP [cytoplasm] + YBR183W [Golgi]. YBR183W_COPII_common_ERGLA_Ypt1p_Uso1p_bug1p_Bet3p_Bet5p_Trs20p_Trs23p_Trs31p_Trs33p COPII fusion, no gene assigned.